Phosphatidylethanolamine Biosynthesis PE(22:5(4Z,7Z,10Z,13Z,16Z)/24:1(15Z)) (SMP0015779, PW016651)

Organism: Homo sapiens
Category: Metabolite Pathway / Metabolic

Summary:
Phosphatidylethanolamines (PE) are a class of phospholipids that incorporate a phosphoric acid headgroup into a diacylglycerol backbone. They are the second most abundant phospholipid in eukaryotic cell membranes, and contrary to phosphatidylcholine, it is concentrated with phosphatidylserine in the cell membrane's inner leaflet. In Homo sapiens, there exist two phosphatidylethanolamine biosynthesis pathways. In the visualization, all enzymes that are dark green in colour are membrane-localized. The first pathway synthesizes phosphatidylethanolamine from ethanolamine via the Kennedy pathway. First, the cytosol-localized enzyme choline/ethanolamine kinase catalyzes the conversion of choline into phosphocholine. Second, choline-phosphate cytidylyltransferase, localized to the endoplasmic reticulum membrane, catalyzes the conversion of phosphocholine to CDP-choline. Last, choline/ethanolaminephosphotransferase catalyzes phosphatidylcholine biosynthesis from CDP-choline. It requires either magnesium or manganese ions as cofactors. Phosphatidylethanolamine is also synthesized from phosphatidylserine at the mitochondrial inner membrane by phosphatidylserine decarboxylase. Phosphatidylserine, itself, is synthesized using a base-exchange reaction with phosphatidylcholine. This reaction is catalyzed by phosphatidylserine synthase which is located in the endoplasmic reticulum membrane.

Reactions and transport:
1. PC(22:5(4Z,7Z,10Z,13Z,16Z)/24:1(15Z)) + L-Serine => PS(22:5(4Z,7Z,10Z,13Z,16Z)/24:1(15Z)) + Choline; enzyme: Phosphatidylserine synthase 1 (PTDSS1); EC 2.7.8.-
2. PS(22:5(4Z,7Z,10Z,13Z,16Z)/24:1(15Z)) => PE(22:5(4Z,7Z,10Z,13Z,16Z)/24:1(15Z)) + Carbon dioxide; enzyme: Phosphatidylserine decarboxylase proenzyme (PISD)
3. Ethanolamine + Adenosine triphosphate => Adenosine diphosphate + Hydrogen Ion + O-Phosphoethanolamine; enzyme: Choline kinase alpha (CHKA); EC 2.7.1.82
4. Cytidine triphosphate + O-Phosphoethanolamine => CDP-Ethanolamine + Pyrophosphate; enzyme: Ethanolamine-phosphate cytidylyltransferase (PCYT2); EC 2.7.7.14
5. DG(22:5(4Z,7Z,10Z,13Z,16Z)/24:1(15Z)/0:0) + CDP-Ethanolamine => Cytidine monophosphate + PE(22:5(4Z,7Z,10Z,13Z,16Z)/24:1(15Z)); enzyme: Choline/ethanolaminephosphotransferase 1 (CEPT1)

Linked pathways:
Phosphatidylcholine Biosynthesis via PC(22:5(4Z,7Z,10Z,13Z,16Z)/24:1(15Z))

Proteins:
Phosphatidylserine synthase 1 (PTDSS1, P48651); Phosphatidylserine decarboxylase proenzyme (PISD, Q9UG56); Ethanolamine-phosphate cytidylyltransferase (PCYT2, Q99447); Choline/ethanolaminephosphotransferase 1 (CEPT1, Q9Y6K0); Choline kinase alpha (CHKA, P35790)

Metabolites:
Adenosine diphosphate; Adenosine triphosphate; CDP-Ethanolamine; Carbon dioxide; Choline; Cytidine monophosphate; Cytidine triphosphate; DG(22:5(4Z,7Z,10Z,13Z,16Z)/24:1(15Z)/0:0); Ethanolamine; Hydrogen Ion; L-Serine; O-Phosphoethanolamine; PC(22:5(4Z,7Z,10Z,13Z,16Z)/24:1(15Z)); PE(22:5(4Z,7Z,10Z,13Z,16Z)/24:1(15Z)); PS(22:5(4Z,7Z,10Z,13Z,16Z)/24:1(15Z)); Pyrophosphate

References:
PMID 22791820, PMID 10893425, PMID 19915674, PMID 1618328, PMID 16554811, PMID 15489334, PMID 9083101, PMID 14702039